# Mycolic acid biosynthesis - Chlamydia pneumoniae LPCoLN
KEGG pathway clp00074
Organism: Chlamydia pneumoniae LPCoLN (Prokaryotes > Bacteria > Chlamydiota > Chlamydia)
Projected from a reference pathway through KEGG orthologs, so not all of it need apply to this organism.
Only part of this genome's gene assignments is listed here.
Class: Metabolism > Lipid metabolism

[Reactions]
* Malonyl-CoA + Acyl-carrier protein => Malonyl-[acyl-carrier protein]. Malonyl-CoA + Acyl-carrier protein <=> CoA + Malonyl-[acyl-carrier protein] (R01626, EC 2.3.1.39). Catalysed by [acyl-carrier-protein] S-malonyltransferase: fabD (CPK_ORF00805).
* Apo-[acyl-carrier protein] => Acyl-carrier protein. CoA + Apo-[acyl-carrier protein] <=> Adenosine 3',5'-bisphosphate + Acyl-carrier protein (R01625, EC 2.7.8.7). Catalysed by holo-[acyl-carrier protein] synthase: acpS (CPK_ORF00822).
